# Cardiolipin Biosynthesis CL(10:0/i-18:0/i-18:0/20:0) (PW183835)

Organism: Homo sapiens
Category: Metabolic

## Description
Cardiolipin (CL) is an important component of the inner mitochondrial membrane where it constitutes about 20% of the total lipid composition. It is essential for the optimal function of numerous enzymes that are involved in mitochondrial energy metabolism (Wikipedia). Cardiolipin biosynthesis occurs mainly in the mitochondria, but there also exists an alternative synthesis route for CDP-diacylglycerol that takes place in the endoplasmic reticulum. This second route may supplement this pathway. All membrane-localized enzymes are coloured dark green in the image. First, dihydroxyacetone phosphate (or glycerone phosphate) from glycolysis is used by the cytosolic enzyme glycerol-3-phosphate dehydrogenase [NAD(+)] to synthesize sn-glycerol 3-phosphate. Second, the mitochondrial outer membrane enzyme glycerol-3-phosphate acyltransferase esterifies an acyl-group to the sn-1 position of sn-glycerol 3-phosphate to form 1-acyl-sn-glycerol 3-phosphate (lysophosphatidic acid or LPA). Third, the enzyme 1-acyl-sn-glycerol-3-phosphate acyltransferase converts LPA into phosphatidic acid (PA or 1,2-diacyl-sn-glycerol 3-phosphate) by esterifying an acyl-group to the sn-2 position of the glycerol backbone. PA is then transferred to the inner mitochondrial membrane to continue cardiolipin synthesis. Fourth, magnesium-dependent phosphatidate cytidylyltransferase catalyzes the conversion of PA into CDP-diacylglycerol. Fifth, CDP-diacylglycerol--glycerol-3-phosphate 3-phosphatidyltransferase synthesizes phosphatidylglycerophosphate (PGP). Sixth, phosphatidylglycerophosphatase and protein-tyrosine phosphatase dephosphorylates PGP to form phosphatidylglycerol (PG). Last, cardiolipin synthase catalyzes the synthesis of cardiolipin by transferring a phosphatidyl group from a second CDP-diacylglycerol to PG. It requires a divalent metal cation cofactor.

## References
PMID 16678169, PMID 21173190, PMID 22409430, PMID 18238778, PMID 16460752